# Cardiolipin Biosynthesis CL(16:1(9Z)/18:2(9Z,11Z)/18:1(9Z)/16:0) (SMP0210195)

Organism: Homo sapiens
Category: Metabolite Pathway / Metabolic

## Description
Cardiolipin (CL) is an important component of the inner mitochondrial membrane where it constitutes about 20% of the total lipid composition. It is essential for the optimal function of numerous enzymes that are involved in mitochondrial energy metabolism (Wikipedia). Cardiolipin biosynthesis occurs mainly in the mitochondria, but there also exists an alternative synthesis route for CDP-diacylglycerol that takes place in the endoplasmic reticulum. This second route may supplement this pathway. All membrane-localized enzymes are coloured dark green in the image. First, dihydroxyacetone phosphate (or glycerone phosphate) from glycolysis is used by the cytosolic enzyme glycerol-3-phosphate dehydrogenase [NAD(+)] to synthesize sn-glycerol 3-phosphate. Second, the mitochondrial outer membrane enzyme glycerol-3-phosphate acyltransferase esterifies an acyl-group to the sn-1 position of sn-glycerol 3-phosphate to form 1-acyl-sn-glycerol 3-phosphate (lysophosphatidic acid or LPA). Third, the enzyme 1-acyl-sn-glycerol-3-phosphate acyltransferase converts LPA into phosphatidic acid (PA or 1,2-diacyl-sn-glycerol 3-phosphate) by esterifying an acyl-group to the sn-2 position of the glycerol backbone. PA is then transferred to the inner mitochondrial membrane to continue cardiolipin synthesis. Fourth, magnesium-dependent phosphatidate cytidylyltransferase catalyzes the conversion of PA into CDP-diacylglycerol. Fifth, CDP-diacylglycerol--glycerol-3-phosphate 3-phosphatidyltransferase synthesizes phosphatidylglycerophosphate (PGP). Sixth, phosphatidylglycerophosphatase and protein-tyrosine phosphatase dephosphorylates PGP to form phosphatidylglycerol (PG). Last, cardiolipin synthase catalyzes the synthesis of cardiolipin by transferring a phosphatidyl group from a second CDP-diacylglycerol to PG. It requires a divalent metal cation cofactor.

## References
PMID 16678169, PMID 21173190, PMID 22409430, PMID 18238778, PMID 16460752, PMID 24549054, PMID 7772607, PMID 14702039, PMID 17974005